SRR22360819_bin.4 (ParkinsonLab/Chicken_microbiome): IMPSYN-HIGH-HCO3
Organism: an organism or community that the file does not name
3 reactions and 2 genes.

- Adenylosuccinate <-> AMP + Fumarate in the cytosol. N6-(1,2-dicarboxyethyl)AMP AMP-lyase (fumarate-forming) (EC 4.3.2.2), encoded by k141_108291_2_1150.
- SAICAR <-> H+ + Fumarate + AICAR in the cytosol. 1-(5'-Phosphoribosyl)-5-amino-4-(N-succinocarboxamide)-imidazole AMP-lyase (EC 4.3.2.2), encoded by k141_108291_2_1150.
- ATP + L-Aspartate + 5'-Phosphoribosyl-4-carboxy-5-aminoimidazole -> H+ + ADP + Phosphate + SAICAR in the cytosol. 1-(5-Phosphoribosyl)-5-amino-4-carboxyimidazole:L-aspartate ligase (ADP-forming) (EC 6.3.2.6), encoded by k141_172357_2499_1801.